Ecoli_iJR904.glc.l3 (cnapy-org/metabolic-pathway-maps), a genome-scale metabolic model of an organism or community that the file does not name: subsystems with one or two reactions (part 1 of 12)

Transport, Extracellulargene_association: (b3927)name: MIP channel, glycerol diffusion#ABBREVIATION:GlpF#equation: glyc[c] ltgenes: Noneproteins: Noneconfidence_level: 4abbreviation: R_GLYCtsynonyms: _0locus: b3927#ABBREVIATION:glpF#
- Glycerol [cytosol] <-> Glycerol [extraorganism]. glycerol transport via channel, no gene assigned.

Alternate Carbon Metabolismgene_association: (b3519)name: Trehalase#ABBREVIATION:TreF#equation: [c] : h2o + tre -- (2) glc-Dgenes: Noneproteins: Noneec_number: 3.2.1.28confidence_level: 4abbreviation: R_TREHsynonyms: _0locus: b3519#ABBREVIATION:treF#ECNUMBERS:3.2.1.28#
- H2O + Trehalose -> 2 D-Glucose in the cytosol. alpha,alpha-trehalase (EC 3.2.1.28), no gene assigned.

Purine and Pyrimidine Biosynthesisgene_association: (b2780)name: CTP synthetase#ABBREVIATION:PyrG#equation: [c] : atp + gln-L + h2o + utp -- adp + ctp + glu-L + (2) h + pigenes: Noneproteins: Noneec_number: 6.3.4.2confidence_level: 0abbreviation: R_CTPS2synonyms: _0locus: b2780#ABBREVIATION:pyrG#ECNUMBERS:6.3.4.2#
- ATP + L-Glutamine + H2O + UTP -> ADP + CTP + L-Glutamate + 2 H+ + Phosphate in the cytosol. CTP synthase (glutamine) (EC 6.3.4.2), no gene assigned.

Alternate Carbon Metabolismgene_association: (b3225)name: N-acetylneuraminate lyase#ABBREVIATION:NanA#equation: [c] : acnam -- acmana + pyrgenes: Noneproteins: Noneec_number: 4.1.3.3confidence_level: 0abbreviation: R_ACNMLsynonyms: _0locus: b3225#ABBREVIATION:nanA#ECNUMBERS:4.1.3.3#
- N-Acetylneuraminate -> N-Acetyl-D-mannosamine + Pyruvate in the cytosol. N-Acetylneuraminate lyase (EC 4.1.3.3), no gene assigned.

Cell Envelope Biosynthesisgene_association: (b3821)name: Phospholipase A#ABBREVIATION:PldA#equation: [c] : h2o + (0.02) pe_EC -- (0.02) agpe_EC + h + (0.36) hdca + (0.07) hdcea + (0.5) ocdcea + (0.02) ttdca + (0.05) ttdceagenes: Noneproteins: Noneconfidence_level: 4abbreviation: R_PLIPA2synonyms: _0locus: b3821#ABBREVIATION:pldA#ECNUMBERS:3.1.1.32#
- H2O + 0.02 Phosphatidylethanolamine (ecoli) -> 0.02 acyl-glycerophosphoethanolamine (E.coli) + H+ + 0.36 Hexadecanoate (n-C16:0) + 0.07 Hexadecenoate (n-C16:1) + 0.5 octadecenoate (n-C18:1) + 0.02 tetradecanoate (n-C14:0) + 0.05 tetradecenoate (n-C14:1) in the cytosol. Phosphlipase A (phosphatidylethanolamine), no gene assigned.

Alternate Carbon Metabolismgene_association: (b1300)name: aldehyde dehdrogenase#ABBREVIATION:AldH#equation: [c] : acald + h2o + nad -- ac + (2) h + nadhgenes: Noneproteins: Noneec_number: 1.2.1.3confidence_level: 0abbreviation: R_ALDD2xsynonyms: _0locus: b1300#ABBREVIATION:puuC#ECNUMBERS:1.2.1.3#
- Acetaldehyde + H2O + NAD+ -> Acetate + 2 H+ + NADH in the cytosol. aldehyde dehydrogenase (acetaldehyde, NAD) (EC 1.2.1.3, 1.2.1.5), no gene assigned.

Alternate Carbon Metabolismequation: [c] : mmcoa-R ltgenes: Noneproteins: Noneec_number: 5.1.99.1confidence_level: 1abbreviation: R_MMEsynonyms: _0gene_association: None
- (R)-Methylmalonyl-CoA <-> (S)-Methylmalonyl-CoA in the cytosol. methylmalonyl-CoA epimerase (EC 5.1.99.1), no gene assigned.

Transport, Extracellulargene_association: (b2415) and (b2417) and (b2416) and (b1101) or (b2415) and (b2416) and (b1818) and (b1817) and (b1819) or (b1621) and (b2415) and (b2417) and (b2416)name: PTS, Maltose IIC#ABBREVIATION:MalX#equation: glc-D[e] + pep[c] -- g6p[c] + pyr[c]genes: Noneproteins: Noneconfidence_level: 4abbreviation: R_GLCptssynonyms: _0locus: b2417#ABBREVIATION:crr#ECNUMBERS:2.7.1.69#
- D-Glucose [extraorganism] + Phosphoenolpyruvate [cytosol] -> D-Glucose 6-phosphate [cytosol] + Pyruvate [cytosol]. D-glucose transport via PEP:Pyr PTS, no gene assigned.

Cofactor and Prosthetic Group Biosynthesisgene_association: (b0428)name: Heme O synthase#ABBREVIATION:CyoE#equation: [c] : frdp + h2o + pheme -- hemeO + ppigenes: Noneproteins: Noneconfidence_level: 0abbreviation: R_HEMEOSsynonyms: _0locus: b0428#ABBREVIATION:cyoE#ECNUMBERS:2.5.1.-#
- Farnesyl diphosphate + H2O + Protoheme -> Heme O + Diphosphate in the cytosol. Heme O synthase (EC 2.5.1.-), no gene assigned.

Arginine and Proline Metabolismgene_association: (b3957)name: acetylornithine deacetylase#ABBREVIATION:ArgE#equation: [c] : acg5sa + h2o -- ac + glu5sagenes: Noneproteins: Noneconfidence_level: 0abbreviation: R_NACODAsynonyms: _0locus: b3957#ABBREVIATION:argE#ECNUMBERS:3.5.1.16#
- N-Acetyl-L-glutamate 5-semialdehyde + H2O -> Acetate + L-Glutamate 5-semialdehyde in the cytosol. N-acetylornithine deacetylase, no gene assigned.

Alternate Carbon Metabolismgene_association: (b0758)name: galactose-1-phosphate uridylyltransferase#ABBREVIATION:GalT#equation: [c] : gal1p + udpg ltgenes: Noneproteins: Noneec_number: 2.7.7.12confidence_level: 0abbreviation: R_UGLTsynonyms: _0locus: b0758#ABBREVIATION:galT#ECNUMBERS:2.7.7.10#
- alpha-D-Galactose 1-phosphate + UDPglucose <-> D-Glucose 1-phosphate + UDPgalactose in the cytosol. UDPglucose--hexose-1-phosphate uridylyltransferase (EC 2.7.7.12), no gene assigned.

Histidine Metabolismgene_association: (b1207)name: phosphoribosylpyrophosphate synthetase#ABBREVIATION:PrsA#equation: [c] : atp + r5p ltgenes: Noneproteins: Noneec_number: 2.7.6.1confidence_level: 0abbreviation: R_PRPPSsynonyms: _0locus: b1207#ABBREVIATION:prsA#ECNUMBERS:2.7.6.1#
- ATP + alpha-D-Ribose 5-phosphate <-> AMP + H+ + 5-Phospho-alpha-D-ribose 1-diphosphate in the cytosol. phosphoribosylpyrophosphate synthetase (EC 2.7.6.1), no gene assigned.

Arginine and Proline Metabolismequation: [c] : dkmpp + h2o + o2 -- 2kmb + for + (2) h + pigenes: Noneproteins: Noneconfidence_level: 0abbreviation: R_DKMPPDsynonyms: _0gene_association: None
- 2,3-diketo-5-methylthio-1-phosphopentane + H2O + O2 -> 2-keto-4-methylthiobutyrate + Formate + 2 H+ + Phosphate in the cytosol. _2,3-diketo-5-methylthio-1-phosphopentane degradation reaction, no gene assigned.

Arginine and Proline Metabolismgene_association: (b2988)name: Glutathionylspermidine synthetase and amidase#ABBREVIATION:Gsp#equation: [c] : atp + gthrd + spmd -- adp + gtspmd + h + pigenes: Noneproteins: Noneec_number: 6.3.1.8confidence_level: 4abbreviation: R_GSPMDSsynonyms: _0locus: b2988#ABBREVIATION:gss#ECNUMBERS:3.5.1.78,-!-,6.3.1.8#
- ATP + Reduced glutathione + Spermidine -> ADP + Glutathionylspermidine + H+ + Phosphate in the cytosol. Glutathionylspermidine synthetase (EC 6.3.1.8, 6.3.1.9), no gene assigned.

Cofactor and Prosthetic Group Biosynthesisgene_association: (b2564 and b0052)name: Pyridoxine 5-phosphate biosynthetic protein#ABBREVIATION:PdxAJ#equation: [c] : dxyl5p + nad + phthr -- co2 + h + (2) h2o + nadh + pdx5p + pigenes: Noneproteins: Noneconfidence_level: 3abbreviation: R_PDX5PSsynonyms: _0locus: b2564#ABBREVIATION:pdxJ#
- 1-deoxy-D-xylulose 5-phosphate + NAD+ + O-Phospho-4-hydroxy-L-threonine -> CO2 + H+ + 2 H2O + NADH + Pyridoxine 5'-phosphate + Phosphate in the cytosol. Pyridoxine 5'-phosphate synthase, no gene assigned.

Membrane Lipid Metabolismgene_association: (b0175)name: CDP-diglyceride synthetase#ABBREVIATION:CdsA#equation: [c] : ctp + h + (0.02) pa_EC ltgenes: Noneproteins: Noneec_number: 2.7.7.41confidence_level: 0abbreviation: R_DASYN_ECsynonyms: _0locus: b0175#ABBREVIATION:cdsA#ECNUMBERS:2.7.7.41#
- CTP + H+ + 0.02 phosphatidate (E.coli) <-> 0.02 CDPdiacylglycerol (E coli) + Diphosphate in the cytosol. CDP-Diacylglycerol synthetase (Ecoli), no gene assigned.

Cofactor and Prosthetic Group Biosynthesisgene_association: (b3804)name: Uroporphyrinogen III synthase#ABBREVIATION:HemDec#equation: [c] : hmbil -- h2o + uppg3genes: Noneproteins: Noneec_number: 4.2.1.75confidence_level: 0abbreviation: R_UPP3Ssynonyms: _0locus: b3804#ABBREVIATION:hemD#ECNUMBERS:4.2.1.75#
- Hydroxymethylbilane -> H2O + Uroporphyrinogen III in the cytosol. uroporphyrinogen-III synthase (EC 4.2.1.75), no gene assigned.

Valine, Leucine, and Isoleucine Metabolismgene_association: (b0073)name: Isopropylmalate dehydrogenase#ABBREVIATION:LeuB#equation: [c] : 3c2hmp + nad -- 3c4mop + h + nadhgenes: Noneproteins: Noneec_number: 1.1.1.85confidence_level: 0abbreviation: R_IPMDsynonyms: _0locus: b0073#ABBREVIATION:leuB#ECNUMBERS:1.1.1.85#
- 3-Carboxy-2-hydroxy-4-methylpentanoate + NAD+ -> 3-Carboxy-4-methyl-2-oxopentanoate + H+ + NADH in the cytosol. _3-isopropylmalate dehydrogenase (EC 1.1.1.85), no gene assigned.

Cofactor and Prosthetic Group Biosynthesisgene_association: (b3360) and (b1812)name: p-aminobenzoate synthetase, component I#ABBREVIATION:PabBec#equation: [c] : chor + gln-L -- 4adcho + glu-Lgenes: Noneproteins: Noneconfidence_level: 0abbreviation: R_ADCSsynonyms: _0locus: b3360#ABBREVIATION:pabA#ECNUMBERS:6.3.5.8#
- chorismate + L-Glutamine -> 4-amino-4-deoxychorismate + L-Glutamate in the cytosol. _4-amino-4-deoxychorismate synthase (EC 2.6.1.85), no gene assigned.

Alanine and Aspartate Metabolismgene_association: (b1767) or (b2957) or (b0828)name: putative asparaginase#ABBREVIATION:YbiK#equation: [c] : asn-L + h2o -- asp-L + nh4genes: Noneproteins: Noneec_number: 3.5.1.1confidence_level: 0abbreviation: R_ASNNsynonyms: _0locus: b2957#ABBREVIATION:ansB#ECNUMBERS:3.5.1.1#
- L-Asparagine + H2O -> L-Aspartate + Ammonium in the cytosol. L-asparaginase (EC 3.5.1.1, 3.5.1.38, 3.5.5.4), no gene assigned.

Transport, Extracellulargene_association: (b4111)name: MFS, proline proton symport#ABBREVIATION:ProPec#equation: h[e] + pro-L[e] ltgenes: Noneproteins: Noneconfidence_level: 0abbreviation: R_PROt2rsynonyms: _0locus: b4111#ABBREVIATION:proP#
- H+ [extraorganism] + L-Proline [extraorganism] <-> H+ [cytosol] + L-Proline [cytosol]. L-proline reversible transport via proton symport, no gene assigned.

Alternate Carbon Metabolismgene_association: (b4267)name: L-idonate 5-dehydrogenase#ABBREVIATION:IdnD#equation: [c] : 5dglcn + h + nadh ltgenes: Noneproteins: Noneconfidence_level: 4abbreviation: R_IDONDsynonyms: _0locus: b4267#ABBREVIATION:idnD#ECNUMBERS:1.1.1.264#
- 5-Dehydro-D-gluconate + H+ + NADH <-> L-Idonate + NAD+ in the cytosol. L-idonate 5-dehydrogenase (EC 1.1.1.264, 1.1.1.366), no gene assigned.

Cofactor and Prosthetic Group Biosynthesisgene_association: (b2418)name: pyridoxal-pyridoxamine kinase and hydroxymethylpyrimidine kinase#ABBREVIATION:PdxK#equation: [c] : atp + pydxn -- adp + h + pdx5pgenes: Noneproteins: Noneec_number: 2.7.1.35confidence_level: 0abbreviation: R_PYDXNKsynonyms: _0locus: b2418#ABBREVIATION:pdxK#ECNUMBERS:2.7.1.35#
- ATP + Pyridoxine -> ADP + H+ + Pyridoxine 5'-phosphate in the cytosol. pyridoxine kinase (EC 2.7.1.35), no gene assigned.

Cofactor and Prosthetic Group Biosynthesisgene_association: (b0133)name: Pantoate-b-alanine ligase#ABBREVIATION:PanCec#equation: [c] : ala-B + atp + pant-R -- amp + h + pnto-R + ppigenes: Noneproteins: Noneec_number: 6.3.2.1confidence_level: 0abbreviation: R_PANTSsynonyms: _4locus: b0133#ABBREVIATION:panC#ECNUMBERS:6.3.2.1#
- beta-Alanine + ATP + (R)-Pantoate -> AMP + H+ + (R)-Pantothenate + Diphosphate in the cytosol. pantothenate synthase (EC 6.3.2.1), no gene assigned.

Alternate Carbon Metabolismgene_association: (b2917)name: methylmalonyl-CoA mutase#ABBREVIATION:Sbm#equation: [c] : succoa -- mmcoa-Rgenes: Noneproteins: Noneec_number: 5.4.99.2confidence_level: 4abbreviation: R_MMM2synonyms: _0locus: b2917#ABBREVIATION:yliK#ECNUMBERS:5.4.99.2#
- Succinyl-CoA -> (R)-Methylmalonyl-CoA in the cytosol. Methylmalonyl-CoA mutase (EC 5.4.99.2), no gene assigned.

Membrane Lipid Metabolismgene_association: (b2323)name: _3-oxoacyl-[acyl-carrier-protein] synthase I#ABBREVIATION:FabB#equation: [c] : h + malACP -- acACP + co2genes: Noneproteins: Noneconfidence_level: 0abbreviation: R_MACPDsynonyms: _0locus: b2323#ABBREVIATION:fabB#ECNUMBERS:2.3.1.41#
- H+ + Malonyl-[acyl-carrier protein] -> Acetyl-ACP + CO2 in the cytosol. Malonyl-ACP decarboxylase (EC 2.3.1, 4.1.1.87), no gene assigned.

Alternate Carbon Metabolismgene_association: (b0062)name: L-arabinose isomerase#ABBREVIATION:AraA#equation: [c] : arab-L ltgenes: Noneproteins: Noneec_number: 5.3.1.4confidence_level: 0abbreviation: R_ARAIsynonyms: _0locus: b0062#ABBREVIATION:araA#ECNUMBERS:5.3.1.4#
- L-Arabinose <-> L-Ribulose in the cytosol. L-arabinose isomerase (EC 5.3.1.4, 5.3.1.5), no gene assigned.

Glyoxylate Metabolismgene_association: (b0514) or (b3124)name: glycerate kinase I#ABBREVIATION:GarK#equation: [c] : atp + glyc-R -- 3pg + adp + hgenes: Noneproteins: Noneec_number: 2.7.1.31confidence_level: 4abbreviation: R_GLYCKsynonyms: _7locus: b3124#ABBREVIATION:garK#ECNUMBERS:2.7.1.31#
- ATP + (R)-Glycerate -> 3-Phospho-D-glycerate + ADP + H+ in the cytosol. glycerate kinase (EC 2.7.1.31), no gene assigned.

Cofactor and Prosthetic Group Biosynthesisgene_association: (b1096)name: Aminodeoxychorismate lyase#ABBREVIATION:PabC#equation: [c] : 4adcho -- 4abz + h + pyrgenes: Noneproteins: Noneconfidence_level: 0abbreviation: R_ADCLsynonyms: _1locus: b1096#ABBREVIATION:pabC#ECNUMBERS:4.1.3.38#
- 4-amino-4-deoxychorismate -> 4-Aminobenzoate + H+ + Pyruvate in the cytosol. _4-aminobenzoate synthase (EC 4.1.3.38), no gene assigned.

Cell Envelope Biosynthesisgene_association: (b3633)name: _3-deoxy-d-manno-octulosonic acid transferase#ABBREVIATION:KdtA#equation: [c] : ckdo + lipidA -- cmp + h + kdolipid4genes: Noneproteins: Noneconfidence_level: 0abbreviation: R_MOATsynonyms: _0locus: b3633#ABBREVIATION:kdtA#ECNUMBERS:-2#
- CMP-3-deoxy-D-manno-octulosonate + 2,3,2'3'-Tetrakis(beta-hydroxymyristoyl)-D-glucosaminyl-1,6-beta-D-glucosamine 1,4'-bisphosphate -> CMP + H+ + KDO-lipid IV(A) in the cytosol. _3-deoxy-D-manno-octulosonic acid transferase (EC 2.4.99.12), no gene assigned.

Transport, Extracellulargene_association: (b3666)name: MFS, hexose phosphate:phosphate transporter#ABBREVIATION:UhpT#equation: man6p[e] + (2) pi[c] -- man6p[c] + (2) pi[e]genes: Noneproteins: Noneconfidence_level: 4abbreviation: R_MAN6Pt6_2synonyms: _0locus: b3666#ABBREVIATION:uhpT#
- D-Mannose 6-phosphate [extraorganism] + 2 Phosphate [cytosol] -> D-Mannose 6-phosphate [cytosol] + 2 Phosphate [extraorganism]. Mannose-6-phosphate transport via phosphate antiport, no gene assigned.

Transport, Extracellulargene_association: (b3907)name: DMT, L-rhamnose H: symporter#ABBREVIATION:RhaT#equation: h[e] + rmn[e] -- h[c] + rmn[c]genes: Noneproteins: Noneconfidence_level: 0abbreviation: R_RMNtsynonyms: _0locus: b3907#ABBREVIATION:rhaT#
- H+ [extraorganism] + L-Rhamnose [extraorganism] -> H+ [cytosol] + L-Rhamnose [cytosol]. L-rhamnose transport via proton symport, no gene assigned.

Cofactor and Prosthetic Group Biosynthesisgene_association: (b0638)name: alpha-ribazole-5-phosphatase#ABBREVIATION:PhpB#equation: [c] : 5prdmbz + h2o -- pi + rdmbzigenes: Noneproteins: Noneconfidence_level: 2abbreviation: R_RZ5PPsynonyms: _0locus: b0638#ABBREVIATION:cobC#
- N1-(5-Phospho-alpha-D-ribosyl)-5,6-dimethylbenzimidazole + H2O -> Phosphate + N1-(alpha-D-ribosyl)-5,6-dimethylbenzimidazole in the cytosol. alpha-ribazole 5-phosphate phosphatase (EC 3.1.3.73), no gene assigned.

Arginine and Proline Metabolismgene_association: (b0121)name: Spermidine synthase#ABBREVIATION:SpeE#equation: [c] : ametam + ptrc -- 5mta + h + spmdgenes: Noneproteins: Noneec_number: 2.5.1.16confidence_level: 0abbreviation: R_SPMSsynonyms: _0locus: b0121#ABBREVIATION:speE#ECNUMBERS:2.5.1.16#
- S-Adenosylmethioninamine + Putrescine -> 5-Methylthioadenosine + H+ + Spermidine in the cytosol. spermidine synthase (EC 2.5.1.16), no gene assigned.

Putative Transportersgene_association: (b1801)name: putative betaine/choline/glycine transporter, BCCT#ABBREVIATION:YeaV#equation: glyb[e] + h[e] ltgenes: Noneproteins: Noneconfidence_level: 0abbreviation: R_GLYBt2rsynonyms: _0locus: b1801#ABBREVIATION:yeaV#
- Glycine betaine [extraorganism] + H+ [extraorganism] <-> Glycine betaine [cytosol] + H+ [cytosol]. Glycine betaine transport via proton symport, reversible, no gene assigned.

Cofactor and Prosthetic Group Biosynthesisgene_association: (b3177)name: Dihydropteroate synthase#ABBREVIATION:FolP#equation: [c] : 4abz + 6hmhptpp -- dhpt + h + ppigenes: Noneproteins: Noneconfidence_level: 0abbreviation: R_DHPS2synonyms: _0locus: b3177#ABBREVIATION:folP#ECNUMBERS:2.5.1.15#
- 4-Aminobenzoate + 6-hydroxymethyl-dihydropterin pyrophosphate -> Dihydropteroate + H+ + Diphosphate in the cytosol. dihydropteroate synthase (EC 2.5.1.15), no gene assigned.

Cofactor and Prosthetic Group Biosynthesisgene_association: (b4040)name: _4-hydroxybenzoate octaprenyltransferase#ABBREVIATION:UbiA#equation: [c] : 4hbz + octdp -- 3ophb + ppigenes: Noneproteins: Noneconfidence_level: 0abbreviation: R_HBZOPTsynonyms: _0locus: b4040#ABBREVIATION:ubiA#ECNUMBERS:2.5.1.-#
- 4-Hydroxybenzoate + all-trans-Octaprenyl diphosphate -> 3-Octaprenyl-4-hydroxybenzoate + Diphosphate in the cytosol. Hydroxybenzoate octaprenyltransferase (EC 2.5.1.39), no gene assigned.

Transport, Extracellulargene_association: (b3116) or (b2796)name: L-threonine/L-serine proton symport#ABBREVIATION:TdcC#equation: h[e] + ser-L[e] ltgenes: Noneproteins: Noneconfidence_level: 0abbreviation: R_SERt2rsynonyms: _0locus: b3116#ABBREVIATION:tdcC#
- H+ [extraorganism] + L-Serine [extraorganism] <-> H+ [cytosol] + L-Serine [cytosol]. L-serine reversible transport via proton symport, no gene assigned.

Cofactor and Prosthetic Group Biosynthesisgene_association: (b3930)name: _1,4 dihydroxy-2-napthoate octaprenyltransferase#ABBREVIATION:MenA#equation: [c] : dhna + octdp -- 2dmmq8 + co2 + h + ppigenes: Noneproteins: Noneconfidence_level: 0abbreviation: R_DHNAOTsynonyms: _0locus: b3930#ABBREVIATION:menA#ECNUMBERS:2.5.1.-#
- 1,4-Dihydroxy-2-naphthoate + all-trans-Octaprenyl diphosphate -> 2-Demethylmenaquinone 8 + CO2 + H+ + Diphosphate in the cytosol. _1,4-dihydroxy-2-naphthoate octaprenyltransferase, no gene assigned.

Alternate Carbon Metabolismgene_association: (b1300) or (b1415) or (b0356) or (b3588)name: aldehyde dehdrogenase#ABBREVIATION:AldH#equation: [c] : h2o + lald-L + nad ltgenes: Noneproteins: Noneec_number: 1.2.1.21confidence_level: 0abbreviation: R_LCADsynonyms: _0locus: b3588#ABBREVIATION:aldB#ECNUMBERS:1.2.1.22#
- H2O + L-Lactaldehyde + NAD+ <-> 2 H+ + L-Lactate + NADH in the cytosol. lactaldehyde dehydrogenase, no gene assigned.

Nucleotide Salvage Pathwaygene_association: (b0477)name: Insosine-guanosine kinase#ABBREVIATION:Gsk#equation: [c] : atp + ins -- adp + h + impgenes: Noneproteins: Noneec_number: 2.7.1.73confidence_level: 0abbreviation: R_INSKsynonyms: _0locus: b0477#ABBREVIATION:gsk#ECNUMBERS:2.7.1.73#
- ATP + Inosine -> ADP + H+ + IMP in the cytosol. insosine kinase (EC 2.7.1.73), no gene assigned.

Transport, Extracellulargene_association: (b2415) and (b2416) and (b3599)name: PTS, mannitol IIABC#ABBREVIATION:MtlA#equation: mnl[e] + pep[c] -- mnl1p[c] + pyr[c]genes: Noneproteins: Noneconfidence_level: 0abbreviation: R_MNLptssynonyms: _0locus: b3599#ABBREVIATION:mtlA#ECNUMBERS:2.7.1.69#
- D-Mannitol [extraorganism] + Phosphoenolpyruvate [cytosol] -> D-Mannitol 1-phosphate [cytosol] + Pyruvate [cytosol]. mannitol transport via PEP:Pyr PTS, no gene assigned.

Alternate Carbon Metabolismgene_association: (b1197)name: trehalase, periplasmic#ABBREVIATION:TreA#equation: [e] : h2o + tre -- (2) glc-Dgenes: Noneproteins: Noneec_number: 3.2.1.28confidence_level: 4abbreviation: R_TREHesynonyms: _0locus: b1197#ABBREVIATION:treA#ECNUMBERS:3.2.1.28#
- H2O + Trehalose -> 2 D-Glucose in the extraorganism. alpha,alpha-trehalase (EC 3.2.1.28), no gene assigned.

Transport, Extracellulargene_association: (b2310) and (b2308) and (b2307) and (b2306)name: ABC, his and lys/arg/ornithine (membrane)#ABBREVIATION:HisQ#equation: atp[c] + h2o[c] + orn[e] -- adp[c] + h[c] + orn[c] + pi[c]genes: Noneproteins: Noneconfidence_level: 0abbreviation: R_ORNabcsynonyms: _0locus: b2310#ABBREVIATION:argT#
- ATP [cytosol] + H2O [cytosol] + Ornithine [extraorganism] -> ADP [cytosol] + H+ [cytosol] + Ornithine [cytosol] + Phosphate [cytosol]. ornithine transport via ABC system (EC 3.6.3.21), no gene assigned.

Alternate Carbon Metabolismgene_association: (b3902)name: rhamnulose-1-phosphate aldolase#ABBREVIATION:RhaD#equation: [c] : rml1p ltgenes: Noneproteins: Noneec_number: 4.1.2.19confidence_level: 0abbreviation: R_RMPAsynonyms: _0locus: b3902#ABBREVIATION:rhaD#ECNUMBERS:4.1.2.19#
- L-Rhamnulose 1-phosphate <-> Dihydroxyacetone phosphate + L-Lactaldehyde in the cytosol. Rhamnulose-1-phosphate aldolase (EC 4.1.2.19), no gene assigned.

Unassignedgene_association: (b1732) or (b3942)name: catalase#ABBREVIATION:KatG#equation: [c] : (2) h2o2 -- (2) h2o + o2genes: Noneproteins: Noneec_number: 1.11.1.6confidence_level: 0abbreviation: R_CATsynonyms: _4locus: b3942#ABBREVIATION:katG#ECNUMBERS:1.11.1.6#
- 2 Hydrogen peroxide -> 2 H2O + O2 in the cytosol. catalase (EC 1.11.1.21, 1.11.1.6), no gene assigned.

Transport, Extracellulargene_association: (b1363) or (b3849)name: Potassium H+ symporter#ABBREVIATION:TrkH#equation: h[e] + k[e] ltgenes: Noneproteins: Noneconfidence_level: 0abbreviation: R_Kt2rsynonyms: _0locus: b3849#ABBREVIATION:trkH#
- H+ [extraorganism] + potassium [extraorganism] <-> H+ [cytosol] + potassium [cytosol]. potassium reversible transport  via proton symport, no gene assigned.

Cofactor and Prosthetic Group Biosynthesisgene_association: (b0025)name: Flavokinase and FAD synthetase#ABBREVIATION:RibFec#equation: [c] : atp + fmn + h -- fad + ppigenes: Noneproteins: Noneec_number: 2.7.7.2confidence_level: 0abbreviation: R_FMNATsynonyms: _0locus: b0025#ABBREVIATION:ribF#ECNUMBERS:2.7.1.26,-!-,2.7.7.2#
- ATP + FMN + H+ -> FAD + Diphosphate in the cytosol. FMN adenylyltransferase (EC 2.7.7.2), no gene assigned.

Pentose Phosphate Pathwaygene_association: (b1851)name: _6-phosphogluconate dehydratase#ABBREVIATION:Edd#equation: [c] : 6pgc -- 2ddg6p + h2ogenes: Noneproteins: Noneec_number: 4.2.1.12confidence_level: 0abbreviation: R_EDDsynonyms: _0locus: b1851#ABBREVIATION:edd#ECNUMBERS:4.2.1.12#
- 6-Phospho-D-gluconate -> 2-Dehydro-3-deoxy-D-gluconate 6-phosphate + H2O in the cytosol. _6-phosphogluconate dehydratase (EC 4.2.1.12), no gene assigned.

Alternate Carbon Metabolismgene_association: (b2803)name: L-fuculokinase#ABBREVIATION:FucK#equation: [c] : atp + fcl-L -- adp + fc1p + hgenes: Noneproteins: Noneec_number: 2.7.1.51confidence_level: 0abbreviation: R_FCLKsynonyms: _0locus: b2803#ABBREVIATION:fucK#ECNUMBERS:2.7.1.51#
- ATP + L-fuculose -> ADP + L-Fuculose 1-phosphate + H+ in the cytosol. L-fuculokinase (EC 2.7.1.51), no gene assigned.

Pentose Phosphate Pathwaygene_association: (b1850)name: _2-keto-3-deoxy-6-phosphogluconate aldolase#ABBREVIATION:Eda#equation: [c] : 2ddg6p -- g3p + pyrgenes: Noneproteins: Noneec_number: 4.1.2.14confidence_level: 0abbreviation: R_EDAsynonyms: _0locus: b1850#ABBREVIATION:eda#ECNUMBERS:4.1.2.16,-!-,4.1.1.3,-!-,4.1.2.14#
- 2-Dehydro-3-deoxy-D-gluconate 6-phosphate -> Glyceraldehyde 3-phosphate + Pyruvate in the cytosol. _2-dehydro-3-deoxy-phosphogluconate aldolase (EC 4.1.2.14, 4.1.2.55), no gene assigned.

Cell Envelope Biosynthesisgene_association: (b0915)name: Tetraacyldisaccharide 4 kinase#ABBREVIATION:LpxK#equation: [c] : atp + lipidAds -- adp + h + lipidAgenes: Noneproteins: Noneec_number: 2.7.1.130confidence_level: 0abbreviation: R_TDSKsynonyms: _1locus: b0915#ABBREVIATION:lpxK#ECNUMBERS:2.7.1.130#
- ATP + Lipid A Disaccharide -> ADP + H+ + 2,3,2'3'-Tetrakis(beta-hydroxymyristoyl)-D-glucosaminyl-1,6-beta-D-glucosamine 1,4'-bisphosphate in the cytosol. Tetraacyldisaccharide 4'kinase (EC 2.7.1.130), no gene assigned.

Alternate Carbon Metabolismgene_association: (b2415) and (b1200) and (b1199) and (b2416) and (b1198)name: Dihydroxyacetone phosphotransferase Component#ABBREVIATION:DhaK#equation: [c] : dha + pep -- dhap + pyrgenes: Noneproteins: Noneconfidence_level: 4abbreviation: R_DHAPTsynonyms: _0locus: b2416#ABBREVIATION:ptsI#ECNUMBERS:2.7.3.9#
- Dihydroxyacetone + Phosphoenolpyruvate -> Dihydroxyacetone phosphate + Pyruvate in the cytosol. Dihydroxyacetone phosphotransferase (EC 2.7.1.121), no gene assigned.

Cofactor and Prosthetic Group Biosynthesisgene_association: (b2907)name: _2-octaprenyl-6-methoxyphenol hydroxylase#ABBREVIATION:UbiH#equation: [c] : 2omph + (0.5) o2 -- 2ombzlgenes: Noneproteins: Noneconfidence_level: 0abbreviation: R_OMPHHXsynonyms: _0locus: b2907#ABBREVIATION:ubiH#ECNUMBERS:1.14.3.-#
- 2-Octaprenyl-6-methoxyphenol + 0.5 O2 -> 2-Octaprenyl-6-methoxy-1,4-benzoquinol in the cytosol. _2-octaprenyl-6-methoxyphenol hydroxylase, no gene assigned.

Histidine Metabolismgene_association: (b2020)name: Histidinol dehydrogenase#ABBREVIATION:HisD#equation: [c] : h2o + histd + (2) nad -- (3) h + his-L + (2) nadhgenes: Noneproteins: Noneec_number: 1.1.1.23confidence_level: 0abbreviation: R_HISTDsynonyms: _0locus: b2020#ABBREVIATION:hisD#ECNUMBERS:1.1.1.23#
- H2O + L-Histidinol + 2 NAD+ -> 3 H+ + L-Histidine + 2 NADH in the cytosol. histidinol dehydrogenase (EC 1.1.1.23), no gene assigned.

Cofactor and Prosthetic Group Biosynthesisequation: [c] : atp + thm ltgenes: Noneproteins: Noneec_number: 2.7.1.89confidence_level: 0abbreviation: R_TMKrsynonyms: _0gene_association: None
- ATP + Thiamin <-> ADP + H+ + Thiamin monophosphate in the cytosol. thiamine kinase, no gene assigned.

Glycine and Serine Metabolismgene_association: (b2366)name: D-serine deaminase#ABBREVIATION:DsdA#equation: [c] : ser-D -- nh4 + pyrgenes: Noneproteins: Noneconfidence_level: 0abbreviation: R_SERD_Dsynonyms: _0locus: b2366#ABBREVIATION:dsdA#ECNUMBERS:4.3.1.18#
- D-Serine -> Ammonium + Pyruvate in the cytosol. D-serine deaminase (EC 4.3.1.18), no gene assigned.

Nucleotide Salvage Pathwaygene_association: (b3648)name: Guanylate kinase#ABBREVIATION:Gmkec#equation: [c] : atp + dgmp ltgenes: Noneproteins: Noneec_number: 2.7.4.8confidence_level: 0abbreviation: R_DGK1synonyms: _0locus: b3648#ABBREVIATION:gmk#ECNUMBERS:2.7.4.8#
- ATP + dGMP <-> ADP + dGDP in the cytosol. deoxyguanylate kinase (dGMP:ATP) (EC 2.7.4.12, 2.7.4.13, 2.7.4.8), no gene assigned.

Cofactor and Prosthetic Group Biosynthesisgene_association: (b4039)name: chorismate pyruvate lyase#ABBREVIATION:UbiC#equation: [c] : chor -- 4hbz + pyrgenes: Noneproteins: Noneconfidence_level: 0abbreviation: R_CHRPLsynonyms: _0locus: b4039#ABBREVIATION:ubiC#ECNUMBERS:4.1.3.-#
- chorismate -> 4-Hydroxybenzoate + Pyruvate in the cytosol. Chorismate pyruvate lyase (EC 4.1.3.40), no gene assigned.

Tyrosine, Tryptophan, and Phenylalanine Metabolismgene_association: (b3281) or (b1692)name: putative shikimate 5-dehydrogenase#ABBREVIATION:YdiB#equation: [c] : 3dhsk + h + nadph ltgenes: Noneproteins: Noneec_number: 1.1.1.25confidence_level: 0abbreviation: R_SHK3Drsynonyms: _0locus: b3281#ABBREVIATION:aroE#ECNUMBERS:1.1.1.25#
- 3-Dehydroshikimate + H+ + NADPH <-> NADP+ + Shikimate in the cytosol. shikimate dehydrogenase (EC 1.1.1.25, 1.1.1.282), no gene assigned.

Glycine and Serine Metabolismgene_association: (b3708) or (b1814) or (b3112 and b3111) or (b2797)name: L-serine dehydratase#ABBREVIATION:TdcG#equation: [c] : ser-L -- nh4 + pyrgenes: Noneproteins: Noneec_number: 4.3.1.17confidence_level: 0abbreviation: R_SERD_Lsynonyms: _0locus: b3708#ABBREVIATION:tnaA#ECNUMBERS:4.1.99.1#
- L-Serine -> Ammonium + Pyruvate in the cytosol. L-serine deaminase (EC 4.3.1.15, 4.3.1.17, 4.3.1.19), no gene assigned.

Transport, Extracellulargene_association: (b2309) and (b2308) and (b2307) and (b2306)name: ABC, histidine (periplasm)#ABBREVIATION:HisJ#equation: atp[c] + h2o[c] + his-L[e] -- adp[c] + h[c] + his-L[c] + pi[c]genes: Noneproteins: Noneconfidence_level: 0abbreviation: R_HISabcsynonyms: _0locus: b2309#ABBREVIATION:hisJ#
- ATP [cytosol] + H2O [cytosol] + L-Histidine [extraorganism] -> ADP [cytosol] + H+ [cytosol] + L-Histidine [cytosol] + Phosphate [cytosol]. L-histidine transport via ABC system (EC 3.6.3.21), no gene assigned.

Purine and Pyrimidine Biosynthesisgene_association: (b4005)name: Phosphoribosylglycinamide synthetase#ABBREVIATION:PurDec#equation: [c] : atp + gly + pram ltgenes: Noneproteins: Noneec_number: 6.3.4.13confidence_level: 0abbreviation: R_PRAGSrsynonyms: _1locus: b4005#ABBREVIATION:purD#ECNUMBERS:6.3.4.13#
- ATP + Glycine + 5-Phospho-beta-D-ribosylamine <-> ADP + N1-(5-Phospho-D-ribosyl)glycinamide + H+ + Phosphate in the cytosol. phosphoribosylglycinamide synthase (EC 6.3.4.13), no gene assigned.

Putative Transportersgene_association: (b0511)name: putative allantoin transporter, NCS1#ABBREVIATION:AllP#equation: alltn[e] + h[e] ltgenes: Noneproteins: Noneconfidence_level: 0abbreviation: R_ALLTNt2rsynonyms: _0locus: b0511#ABBREVIATION:ybbW#
- Allantoin [extraorganism] + H+ [extraorganism] <-> Allantoin [cytosol] + H+ [cytosol]. allantoin transport in via proton symport, no gene assigned.

Unassignedgene_association: (b3908) or (b1646) or (b1656)name: superoxide dismutase, Cu-Zn#ABBREVIATION:SodC#equation: [c] : (2) h + (2) o2s -- h2o2 + o2genes: Noneproteins: Noneec_number: 1.15.1.1confidence_level: 4abbreviation: R_SPODMsynonyms: _1locus: b3908#ABBREVIATION:sodA#ECNUMBERS:1.15.1.1#
- 2 H+ + 2 Superoxide anion -> Hydrogen peroxide + O2 in the cytosol. superoxide dismutase (EC 1.15.1.1), no gene assigned.

Transport, Extracellulargene_association: (b1900) and (b1898 and b1899) and (b1901)name: ABC, L-arabinose (membrane)#ABBREVIATION:AraH#equation: arab-L[e] + atp[c] + h2o[c] -- adp[c] + arab-L[c] + h[c] + pi[c]genes: Noneproteins: Noneconfidence_level: 0abbreviation: R_ARBabcsynonyms: _0locus: b1901#ABBREVIATION:araF#
- L-Arabinose [extraorganism] + ATP [cytosol] + H2O [cytosol] -> ADP [cytosol] + L-Arabinose [cytosol] + H+ [cytosol] + Phosphate [cytosol]. L-arabinose transport via ABC system (EC 3.6.3.17), no gene assigned.

Nucleotide Salvage Pathwaygene_association: (b4382) or (b4384)name: thymidine phosphorylase#ABBREVIATION:DeoA#equation: [c] : duri + pi ltgenes: Noneproteins: Noneconfidence_level: 0abbreviation: R_DURIPPsynonyms: _0locus: b4384#ABBREVIATION:deoD#ECNUMBERS:2.4.2.1#
- Deoxyuridine + Phosphate <-> 2-Deoxy-D-ribose 1-phosphate + Uracil in the cytosol. deoxyuridine phosphorylase (EC 2.4.2.1, 2.4.2.2, 2.4.2.3), no gene assigned.

Threonine and Lysine Metabolismgene_association: (b2472)name: Succinyl-diaminopimelate desuccinylase#ABBREVIATION:DapE#equation: [c] : h2o + sl26da -- 26dap-LL + succgenes: Noneproteins: Noneec_number: 3.5.1.18confidence_level: 0abbreviation: R_SDPDSsynonyms: _0locus: b2472#ABBREVIATION:dapE#ECNUMBERS:3.5.1.18#
- H2O + N-Succinyl-LL-2,6-diaminoheptanedioate -> LL-2,6-Diaminoheptanedioate + Succinate in the cytosol. succinyl-diaminopimelate desuccinylase (EC 3.5.1.18), no gene assigned.

Unassignedequation: [c] : atp + h2o -- adp + h + pigenes: Noneproteins: Noneconfidence_level: 0abbreviation: R_ATPMsynonyms: _0gene_association: None
- ATP + H2O -> ADP + H+ + Phosphate in the cytosol. ATP maintenance requirement (EC 3.6.1.15, 3.6.1.3, 3.6.1.5), no gene assigned.

Cell Envelope Biosynthesisgene_association: (b3794)name: UDP-N-acetyl-D-mannosaminuronate transferase#ABBREVIATION:WecG#equation: [c] : uacmamu + unaga -- h + udp + unagamugenes: Noneproteins: Noneconfidence_level: 3abbreviation: R_ACMAMUTsynonyms: _0locus: b3794#ABBREVIATION:rffM#
- UDP-N-acetyl-D-mannosaminouronate + Undecaprenyl diphospho N-acetyl-glucosamine -> H+ + UDP + Undecaprenyl-diphospho-N-acetylglucosamine-N-acetylmannosaminuronate in the cytosol. UDP-N-acetyl-D-mannosaminuronic acid transferase (EC 2.4.1.180), no gene assigned.

Transport, Extracellulargene_association: (b3909) or (b3093)name: _2-keto-3-deoxy-D-gluconate transporter#ABBREVIATION:KdgT#equation: glcur[e] + h[e] ltgenes: Noneproteins: Noneconfidence_level: 4abbreviation: R_GLCURt2rsynonyms: _0locus: b3909#ABBREVIATION:kdgT#
- D-Glucuronate [extraorganism] + H+ [extraorganism] <-> D-Glucuronate [cytosol] + H+ [cytosol]. D-glucuronate transport via proton symport, reversible, no gene assigned.

Cell Envelope Biosynthesisgene_association: (b3784)name: UDP-N-acetylglucosamine:undecaprenylphosphate N-acetylglucosamine -1-phosphate transferase#ABBREVIATION:WecA#equation: [c] : uacgam + udcpp -- ump + unagagenes: Noneproteins: Noneconfidence_level: 3abbreviation: R_ACGAMTsynonyms: _0locus: b3784#ABBREVIATION:rfe#ECNUMBERS:2.4.1.-#
- UDP-N-acetyl-D-glucosamine + Undecaprenyl phosphate -> UMP + Undecaprenyl diphospho N-acetyl-glucosamine in the cytosol. UDP-N-acetylglucosamine:undecaprenylphosphate N-acetylglucosamine -1-phosphate transferase, no gene assigned.

Alternate Carbon Metabolismgene_association: (b2705)name: glucitol-6-phosphate dehydrogenase#ABBREVIATION:SrlD#equation: [c] : nad + sbt6p ltgenes: Noneproteins: Noneec_number: 1.1.1.140confidence_level: 0abbreviation: R_SBTPDsynonyms: _1locus: b2705#ABBREVIATION:srlD#ECNUMBERS:1.1.1.140#
- NAD+ + D-Sorbitol 6-phosphate <-> D-Fructose 6-phosphate + H+ + NADH in the cytosol. sorbitol-6-phosphate dehydrogenase (EC 1.1.1.140), no gene assigned.

Transport, Extracellulargene_association: (b2964)name: MFS, nucleoside transport (G-system)#ABBREVIATION:NupG#equation: gsn[e] + h[e] -- gsn[c] + h[c]genes: Noneproteins: Noneconfidence_level: 0abbreviation: R_GSNt2synonyms: _0locus: b2964#ABBREVIATION:nupG#
- Guanosine [extraorganism] + H+ [extraorganism] -> Guanosine [cytosol] + H+ [cytosol]. guanosine transport in via proton symport, no gene assigned.

Transport, Extracellulargene_association: (b1621) and (b2415) and (b2417) and (b2416) and (b4036)name: Maltoporin#ABBREVIATION:LamB#equation: malt[e] + pep[c] -- malt6p[c] + pyr[c]genes: Noneproteins: Noneconfidence_level: 0abbreviation: R_MALTptssynonyms: _0locus: b4036#ABBREVIATION:lamB#
- Maltose [extraorganism] + Phosphoenolpyruvate [cytosol] -> Maltose 6'-phosphate [cytosol] + Pyruvate [cytosol]. maltose transport via PEP:Pyr PTS, no gene assigned.

Transport, Extracellulargene_association: (b1443) and (b1442) and (b1440) and (b1441) or (b1123) and (b1124) and (b1125) and (b1126)name: putative ABC spermidine/putrescine transporter (atp_bind)#ABBREVIATION:YdcS#equation: atp[c] + h2o[c] + spmd[e] -- adp[c] + h[c] + pi[c] + spmd[c]genes: Noneproteins: Noneconfidence_level: 0abbreviation: R_SPMDabcsynonyms: _0locus: b1443#ABBREVIATION:ydcV#
- ATP [cytosol] + H2O [cytosol] + Spermidine [extraorganism] -> ADP [cytosol] + H+ [cytosol] + Phosphate [cytosol] + Spermidine [cytosol]. spermidine transport via ABC system (EC 3.6.3.31), no gene assigned.

Nitrogen Metabolismgene_association: (b0516)name: allantoate amidohydrolase#ABBREVIATION:AllC#equation: [c] : alltt + h2o -- urdglyc + ureagenes: Noneproteins: Noneec_number: 3.5.3.4confidence_level: 3abbreviation: R_ALLTAHsynonyms: _1locus: b0516#ABBREVIATION:allC#ECNUMBERS:3.5.3.4#
- Allantoate + H2O -> (-)-Ureidoglycolate + Urea in the cytosol. Allantoate amidinohydrolase, no gene assigned.

Membrane Lipid Metabolismgene_association: (b1249)name: cardiolipin synthase#ABBREVIATION:Cls#equation: [c] : (0.04) pg_EC ltgenes: Noneproteins: Noneconfidence_level: 0abbreviation: R_CLPNS_ECsynonyms: _0locus: b1249#ABBREVIATION:cls#ECNUMBERS:2.7.8.-#
- 0.04 Phosphatidylglycerol (Ecoli) <-> 0.02 Cardiolipin (Ecoli) + Glycerol in the cytosol. Cardiolipin Synthase (E.coli), no gene assigned.

Transport, Extracellulargene_association: (b2310) and (b2307) and (b2308) and (b2306) or (b0860) and (b0861) and (b0864) and (b0862)name: ABC, his and lys/arg/ornithine (membrane)#ABBREVIATION:HisQ#equation: arg-L[e] + atp[c] + h2o[c] -- adp[c] + arg-L[c] + h[c] + pi[c]genes: Noneproteins: Noneconfidence_level: 0abbreviation: R_ARGabcsynonyms: _0locus: b2310#ABBREVIATION:argT#
- L-Arginine [extraorganism] + ATP [cytosol] + H2O [cytosol] -> ADP [cytosol] + L-Arginine [cytosol] + H+ [cytosol] + Phosphate [cytosol]. L-arginine transport via ABC system (EC 3.6.3.21), no gene assigned.

Glycolysis/Gluconeogenesisgene_association: (b0114) and (b0116) and (b0115)name: Pyruvate dehydrogenase, F#ABBREVIATION:AceFec#equation: [c] : coa + nad + pyr -- accoa + co2 + nadhgenes: Noneproteins: Noneconfidence_level: 0abbreviation: R_PDHsynonyms: _0locus: b0116#ABBREVIATION:lpd#ECNUMBERS:1.8.1.4#
- CoA + NAD+ + Pyruvate -> Acetyl-CoA + CO2 + NADH in the cytosol. pyruvate dehydrogenase (EC 1.2.1, 1.2.1.51, 1.2.4.1), no gene assigned.

Alternate Carbon Metabolismgene_association: (b2222 and b2221)name: acetyl-CoA: acetoacetyl -CoA transferase#ABBREVIATION:AtoADec#equation: [c] : accoa + but -- ac + btcoagenes: Noneproteins: Noneec_number: 2.8.3.8confidence_level: 4abbreviation: R_BUTCTsynonyms: _0locus: b2222#ABBREVIATION:atoA#ECNUMBERS:2.8.3.8#
- Acetyl-CoA + Butyrate (n-C4:0) -> Acetate + Butanoyl-CoA in the cytosol. Acetyl-CoA:butyrate-CoA transferase (EC 2.8.3.8), no gene assigned.

Cell Envelope Biosynthesisgene_association: (b2836)name: acyl-ACp synthase#ABBREVIATION:Aas#equation: [c] : ACP + atp + ocdcea -- amp + octeACP + ppigenes: Noneproteins: Noneec_number: 6.2.1.20confidence_level: 4abbreviation: R_AACPS5synonyms: _1locus: b2836#ABBREVIATION:aas#ECNUMBERS:2.3.1.40,-!-,6.2.1.20#
- acyl carrier protein + ATP + octadecenoate (n-C18:1) -> AMP + cis-octadec-11-enoyl-[acyl-carrier protein] (n-C18:1) + Diphosphate in the cytosol. acyl-[acyl-carrier-protein] synthetase  (n-C18:1), no gene assigned.

Cell Envelope Biosynthesisgene_association: (b2836)name: acyl-ACp synthase#ABBREVIATION:Aas#equation: [c] : ACP + atp + hdcea -- amp + hdeACP + ppigenes: Noneproteins: Noneec_number: 6.2.1.20confidence_level: 4abbreviation: R_AACPS4synonyms: _1locus: b2836#ABBREVIATION:aas#ECNUMBERS:2.3.1.40,-!-,6.2.1.20#
- acyl carrier protein + ATP + Hexadecenoate (n-C16:1) -> AMP + cis-hexadec-9-enoyl-[acyl-carrier protein] (n-C16:1) + Diphosphate in the cytosol. acyl-[acyl-carrier-protein] synthetase  (n-C16:1), no gene assigned.